Cardiolipin Biosynthesis CL(10:0/16:0/i-22:0/i-22:0) (SMP0178376)

Organism: Homo sapiens
Category: Metabolite Pathway / Metabolic

Summary:
Cardiolipin (CL) is an important component of the inner mitochondrial membrane where it constitutes about 20% of the total lipid composition. It is essential for the optimal function of numerous enzymes that are involved in mitochondrial energy metabolism (Wikipedia). Cardiolipin biosynthesis occurs mainly in the mitochondria, but there also exists an alternative synthesis route for CDP-diacylglycerol that takes place in the endoplasmic reticulum. This second route may supplement this pathway. All membrane-localized enzymes are coloured dark green in the image. First, dihydroxyacetone phosphate (or glycerone phosphate) from glycolysis is used by the cytosolic enzyme glycerol-3-phosphate dehydrogenase [NAD(+)] to synthesize sn-glycerol 3-phosphate. Second, the mitochondrial outer membrane enzyme glycerol-3-phosphate acyltransferase esterifies an acyl-group to the sn-1 position of sn-glycerol 3-phosphate to form 1-acyl-sn-glycerol 3-phosphate (lysophosphatidic acid or LPA). Third, the enzyme 1-acyl-sn-glycerol-3-phosphate acyltransferase converts LPA into phosphatidic acid (PA or 1,2-diacyl-sn-glycerol 3-phosphate) by esterifying an acyl-group to the sn-2 position of the glycerol backbone. PA is then transferred to the inner mitochondrial membrane to continue cardiolipin synthesis. Fourth, magnesium-dependent phosphatidate cytidylyltransferase catalyzes the conversion of PA into CDP-diacylglycerol. Fifth, CDP-diacylglycerol--glycerol-3-phosphate 3-phosphatidyltransferase synthesizes phosphatidylglycerophosphate (PGP). Sixth, phosphatidylglycerophosphatase and protein-tyrosine phosphatase dephosphorylates PGP to form phosphatidylglycerol (PG). Last, cardiolipin synthase catalyzes the synthesis of cardiolipin by transferring a phosphatidyl group from a second CDP-diacylglycerol to PG. It requires a divalent metal cation cofactor.

Proteins:
Glycerol-3-phosphate dehydrogenase [NAD(+)], cytoplasmic (GPD1, P21695); 1-Acyl-sn-glycerol-3-phosphate acyltransferase epsilon (AGPAT5, Q9NUQ2); Phosphatidate cytidylyltransferase 2 (CDS2, O95674); CDP-diacylglycerol--glycerol-3-phosphate 3-phosphatidyltransferase, mitochondrial (PGS1, Q32NB8); Phosphatidylglycerophosphatase and protein-tyrosine phosphatase 1 (PTPMT1, Q8WUK0); Cardiolipin synthase (CRLS1, Q9UJA2); Glycerol-3-phosphate acyltransferase

Genes in the diagram:
GPAM

Metabolites:
CDP-DG(10:0/16:0); CDP-DG(i-22:0/i-22:0); Coenzyme A; Cytidine monophosphate; Cytidine triphosphate; Decanoyl-CoA; Dihydroxyacetone phosphate; Glycerol 3-phosphate; Hydrogen Ion; LysoPA(10:0/0:0); NAD; NADH; PA(10:0/16:0); PG(16:0/16:0); PGP(10:0/16:0); Phosphate; Pyrophosphate; Water

Reactions among these elements:
1. Dihydroxyacetone phosphate + NADH => Glycerol 3-phosphate + NAD; catalysed by Glycerol-3-phosphate dehydrogenase [NAD(+)], cytoplasmic (GPD1)
2. Decanoyl-CoA + Glycerol 3-phosphate => Coenzyme A + LysoPA(10:0/0:0); catalysed by Glycerol-3-phosphate acyltransferase (GPAM), glycerol-3-phosphate acyltransferase

References:
PMID 16678169, PMID 21173190, PMID 22409430, PMID 18238778, PMID 16460752, PMID 24549054, PMID 7772607, PMID 14702039, PMID 17974005